One subsystem of AA2 (Toepfer-Lab/C7-maize-syncom), a genome-scale metabolic model of an organism or community that the file does not name: 27 reactions and 36 genes.
The model file names no subsystems; reactions are grouped by the subsystem or pathway that their identifiers have in BiGG, VMH, KEGG or MetaCyc, so a group may be only a fragment of its pathway.

1. Murein D,D-endopeptidase (murein3px4p) (periplasm)
   H2O + Two disacharide linked murein units, tripeptide crosslinked tetrapeptide (A2pm->D-ala) (middle of chain) → Two linked disacharide tetrapeptide and tripeptide murein units (uncrosslinked, middle of chain)  (periplasm)
   Genes: WP_064320995.1 or WP_079212350.1 or WP_079213617.1

2. Murein lytic transglycosylase (murein4p3p) (periplasm)
   Two linked disacharide tetrapeptide and tripeptide murein units (uncrosslinked, middle of chain) → N-Acetyl-D-glucosamine(anhydrous)N-Acetylmuramyl-tripeptide + N-Acetyl-D-glucosamine(anhydrous)N-Acetylmuramyl-tetrapeptide  (periplasm)
   Genes: WP_007877180.1 or WP_079211339.1 or WP_079211584.1 or WP_079212466.1 or WP_079212553.1 or WP_161492455.1 or WP_247645080.1

3. N-Acetyl-D-glucosamine(anhydrous)N-Acetylmuramyl-tripeptide amidase (periplasm)
   N-Acetyl-D-glucosamine(anhydrous)N-Acetylmuramyl-tripeptide + H2O → L-alanine-D-glutamate-meso-2,6-diaminoheptanedioate + N-Acetyl-D-glucosamine(anhydrous)N-Acetylmuramic acid  (periplasm)
   Genes: WP_079212085.1 or WP_113485305.1

4. Tripeptide (LalaDgluMdap) transport via ABC system (periplasm)
   L-alanine-D-glutamate-meso-2,6-diaminoheptanedioate [periplasm] + ATP [cytosol] + H2O [cytosol] → L-alanine-D-glutamate-meso-2,6-diaminoheptanedioate [cytosol] + ADP [cytosol] + H+ [cytosol] + Phosphate [cytosol]
   Genes: WP_079211330.1 or WP_079211331.1 or WP_079211333.1 or WP_079212527.1 or (WP_079211331.1 and WP_079212527.1) or (WP_007878250.1 and WP_007879123.1 and WP_079212480.1 and WP_079213841.1) or (WP_007878248.1 and WP_007878250.1 and WP_007879123.1 and WP_064321705.1 and WP_079213841.1) or (WP_007878248.1 and WP_007878250.1 and WP_007879123.1 and WP_079210600.1 and WP_079213841.1)

5. L-alanyl-gamma-D-glutamyl-meso-diaminopimelate hydrolase
   L-alanine-D-glutamate-meso-2,6-diaminoheptanedioate + H2O → Meso-2,6-Diaminoheptanedioate + L-alanine-D-glutamate  (cytosol)

6. L-alanyl-gamma-glutamate epimerase, EC 5.1.1.20
   L-alanine-D-glutamate ⇌ L-alanine-L-glutamate  (cytosol)
   Genes: WP_064320609.1

7. L-alanyl-gamma-L-glutamate peptidase, EC 3.4.13.18
   L-alanine-L-glutamate + H2O → L-Alanine + L-Glutamate  (cytosol)
   Genes: WP_079211221.1 or WP_079211676.1 or WP_079211709.1

8. GlcNAc-anhMurNAc transport in via proton symport (periplasm)
   N-Acetyl-D-glucosamine(anhydrous)N-Acetylmuramic acid [periplasm] + H+ [periplasm] → N-Acetyl-D-glucosamine(anhydrous)N-Acetylmuramic acid [cytosol] + H+ [cytosol]
   Genes: WP_079213663.1

9. N-Acetyl-D-glucosamine(anhydrous)N-Acetylmuramyl beta -1,4-N-acetylglucosaminidase
   N-Acetyl-D-glucosamine(anhydrous)N-Acetylmuramic acid + H2O → N-Acetyl-D-glucosamine + 1,6-anhydrous-N-Acetylmuramate  (cytosol)

10. N-acetylglucosamine kinase, EC 2.7.1.59
   N-Acetyl-D-glucosamine + ATP → N-Acetyl-D-glucosamine 6-phosphate + ADP + H+  (cytosol)
   Genes: WP_247645138.1

11. 1,6-anhydrous-N-Acetylmuramate kinase
   1,6-anhydrous-N-Acetylmuramate + ATP + H2O → N-acetylmuramate 6-phosphate + ADP + H+  (cytosol)
   Genes: WP_079211813.1

12. GlcNAc-anhMurNAc tripeptide transport in via proton symport (periplasm)
   N-Acetyl-D-glucosamine(anhydrous)N-Acetylmuramyl-tripeptide [periplasm] + H+ [periplasm] → N-Acetyl-D-glucosamine(anhydrous)N-Acetylmuramyl-tripeptide [cytosol] + H+ [cytosol]
   Genes: WP_079213663.1

13. N-Acetyl-D-glucosamine(anhydrous)N-Acetylmuramyl-tripeptide amidase
   N-Acetyl-D-glucosamine(anhydrous)N-Acetylmuramyl-tripeptide + H2O → L-alanine-D-glutamate-meso-2,6-diaminoheptanedioate + N-Acetyl-D-glucosamine(anhydrous)N-Acetylmuramic acid  (cytosol)

14. N-Acetyl-D-glucosamine(anhydrous)N-Acetylmuramyl-tetrapeptide amidase (periplasm)
   N-Acetyl-D-glucosamine(anhydrous)N-Acetylmuramyl-tetrapeptide + H2O → L-alanine-D-glutamate-meso-2,6-diaminoheptanedioate-D-alanine + N-Acetyl-D-glucosamine(anhydrous)N-Acetylmuramic acid  (periplasm)
   Genes: WP_079212085.1 or WP_113485305.1

15. Tetrapeptide (LalaDgluMdapDala) transport via ABC system (periplasm)
   L-alanine-D-glutamate-meso-2,6-diaminoheptanedioate-D-alanine [periplasm] + ATP [cytosol] + H2O [cytosol] → L-alanine-D-glutamate-meso-2,6-diaminoheptanedioate-D-alanine [cytosol] + ADP [cytosol] + H+ [cytosol] + Phosphate [cytosol]
   Genes: WP_079211330.1 or WP_079211331.1 or WP_079211333.1 or WP_079212527.1 or (WP_079211331.1 and WP_079212527.1) or (WP_007878248.1 and WP_007878250.1 and WP_007879123.1 and WP_079213841.1) or (WP_007878248.1 and WP_007878250.1 and WP_007879123.1 and WP_064321705.1 and WP_079213841.1) or (WP_007878250.1 and WP_007879123.1 and WP_064321705.1 and WP_079212480.1 and WP_079213841.1)

16. UDP-N-acetylmuramate:L-alanyl-gamma-D-glutamyl-meso-diaminopimelate-D-alanine ligase
   L-alanine-D-glutamate-meso-2,6-diaminoheptanedioate-D-alanine + ATP + UDP-N-acetylmuramate → ADP + H+ + Phosphate + UDP-N-acetylmuramoyl-L-alanyl-D-gamma-glutamyl-meso-2,6-diaminopimelate-D-alanine  (cytosol)

17. UDP-N-acetylmuramoyl-L-alanyl-D-gamma-glutamyl-meso-2,6-diaminopimelate-D-alanine L,D-carboxypeptidase
   H2O + UDP-N-acetylmuramoyl-L-alanyl-D-gamma-glutamyl-meso-2,6-diaminopimelate-D-alanine → D-Alanine + UDP-N-acetylmuramoyl-L-alanyl-D-gamma-glutamyl-meso-2,6-diaminopimelate  (cytosol)

18. GlcNAc-anhMurNAc tetrapeptide transport in via proton symport (periplasm)
   N-Acetyl-D-glucosamine(anhydrous)N-Acetylmuramyl-tetrapeptide [periplasm] + H+ [periplasm] → N-Acetyl-D-glucosamine(anhydrous)N-Acetylmuramyl-tetrapeptide [cytosol] + H+ [cytosol]
   Genes: WP_079213663.1

19. N-Acetyl-D-glucosamine(anhydrous)N-Acetylmuramyl-tetrapeptide amidase
   N-Acetyl-D-glucosamine(anhydrous)N-Acetylmuramyl-tetrapeptide + H2O → L-alanine-D-glutamate-meso-2,6-diaminoheptanedioate-D-alanine + N-Acetyl-D-glucosamine(anhydrous)N-Acetylmuramic acid  (cytosol)

20. Murein D,D-endopeptidase (murein5px4p) (periplasm)
   H2O + Two disacharide linked murein units, pentapeptide crosslinked tetrapeptide (A2pm->D-ala) (middle of chain) → Two linked disacharide pentapeptide and tetrapeptide murein units (uncrosslinked, middle of chain)  (periplasm)
   Genes: WP_064320995.1 or WP_079212350.1 or WP_079213617.1

21. Murein D,D-endopeptidase (murein4px4px4p) (periplasm)
   H2O + Three disacharide linked murein units (tetrapeptide crosslinked tetrapeptide (A2pm->D-ala) & tetrapeptide corsslinked tetrapeptide (A2pm->D-ala)) (middle of chain) → Three disacharide linked murein units (tetrapeptide crosslinked tetrapeptide (A2pm->D-ala), one uncrosslinked tetrapaptide) (middle of chain)  (periplasm)
   Genes: WP_064320995.1 or WP_079212350.1 or WP_079213617.1

22. Murein lytic transglycosylase (murein4px4p4p) (periplasm)
   Three disacharide linked murein units (tetrapeptide crosslinked tetrapeptide (A2pm->D-ala), one uncrosslinked tetrapaptide) (middle of chain) → N-Acetyl-D-glucosamine(anhydrous)N-Acetylmuramyl-tetrapeptide + Two disacharide linked murein units, tetrapeptide corsslinked tetrapeptide (A2pm->D-ala) (middle of chain)  (periplasm)
   Genes: WP_007877180.1 or WP_079211339.1 or WP_079211584.1 or WP_079212466.1 or WP_079212553.1 or WP_161492455.1 or WP_247645080.1

23. Murein D,D-endopeptidase (murein4px4p) (periplasm)
   H2O + Two disacharide linked murein units, tetrapeptide corsslinked tetrapeptide (A2pm->D-ala) (middle of chain) → Two linked disacharide tetrapeptide murein units (uncrosslinked, middle of chain)  (periplasm)
   Genes: WP_064320995.1 or WP_079212350.1 or WP_079213617.1

24. Murein lytic transglycosylase (murein4p4p) (periplasm)
   Two linked disacharide tetrapeptide murein units (uncrosslinked, middle of chain) → 2 N-Acetyl-D-glucosamine(anhydrous)N-Acetylmuramyl-tetrapeptide  (periplasm)
   Genes: WP_007877180.1 or WP_079211339.1 or WP_079211584.1 or WP_079212466.1 or WP_079212553.1 or WP_161492455.1 or WP_247645080.1

25. Murein L,D-endopeptidase (murein3px3p) (periplasm)
   H2O + Two disacharide linked murein units, tripeptide crosslinked tripeptide (A2pm->A2pm) (middle of chain) → Two linked disacharide tripeptide murein units (uncrosslinked, middle of chain)  (periplasm)
   Genes: WP_007873254.1 or WP_064320514.1 or WP_064320995.1 or WP_079212292.1 or WP_079212334.1 or WP_079213934.1 or WP_247645145.1

26. Murein lytic transglycosylase (murein3p3p) (periplasm)
   Two linked disacharide tripeptide murein units (uncrosslinked, middle of chain) → 2 N-Acetyl-D-glucosamine(anhydrous)N-Acetylmuramyl-tripeptide  (periplasm)
   Genes: WP_007877180.1 or WP_079211339.1 or WP_079211584.1 or WP_079212466.1 or WP_079212553.1 or WP_161492455.1 or WP_247645080.1

27. Murein L,D-endopeptidase (murein5px3p) (periplasm)
   H2O + Two disacharide linked murein units, pentapeptide corsslinked tripeptide (A2pm->A2pm) (middle of chain) → Two linked disacharide pentapeptide and tripeptide murein units (uncrosslinked, middle of chain)  (periplasm)
   Genes: WP_007873254.1 or WP_064320514.1 or WP_064320995.1 or WP_079212292.1 or WP_079212334.1 or WP_079213934.1 or WP_247645145.1

Genes: WP_079211330.1, WP_079211331.1, WP_079211333.1, WP_079212527.1, WP_007878250.1, WP_007879123.1, WP_079212480.1, WP_079213841.1, WP_007878248.1, WP_064321705.1, WP_079210600.1, WP_247645138.1, WP_079212085.1, WP_113485305.1, WP_079213663.1, WP_064320609.1, WP_079211813.1, WP_079211221.1, WP_079211676.1, WP_079211709.1, WP_064320995.1, WP_079212350.1, WP_079213617.1, WP_007873254.1, WP_064320514.1, WP_079212292.1, WP_079212334.1, WP_079213934.1, WP_247645145.1, WP_007877180.1, WP_079211339.1, WP_079211584.1, WP_079212466.1, WP_079212553.1, WP_161492455.1, WP_247645080.1

Subsystem: Murein Recycling